Cecum.out.p_ctg.gfa.seq.fa.len.linear.fa.bin.510 (ParkinsonLab/ChickenGIT_modeling): genome-scale metabolic model of an organism or community that the file does not name
File Cecum.out.p_ctg.gfa.seq.fa.len.linear.fa.bin.510.xml in the GitHub repository ParkinsonLab/ChickenGIT_modeling.
gapseq version: 1.4.0; Sequence DB md5sum: 954ab58 (2024-11-06, Bacteria)

The model has 836 reactions, 860 metabolites and 157 genes. Metabolites by compartment: cytosol 748, extracellular space 108, periplasm 4.

Subsystems (reactions, genes):
- Reactions with no subsystem: 262, 16
- Exchange and demand reactions: 109, 0
- palmitate biosynthesis II (type II fatty acid synthase): 84, 5
- stearate biosynthesis II (bacteria and plants): 84, 5
- PWY-8279: 75, 5
- stearate biosynthesis IV: 70, 4
- octane oxidation: 58, 1
- mycolate biosynthesis: 54, 6
- anteiso-branched-chain fatty acid biosynthesis: 53, 6
- odd iso-branched-chain fatty acid biosynthesis: 53, 6
- even iso-branched-chain fatty acid biosynthesis: 53, 6
- palmitoleate biosynthesis I (from (5Z)-dodec-5-enoate): 51, 5
- fatty acid elongation -- saturated: 50, 6
- streptorubin B biosynthesis: 46, 5
- ethanol degradation II: 45, 2
- (5Z)-dodecenoate biosynthesis I: 45, 5
- 8-amino-7-oxononanoate biosynthesis I: 45, 5
- gondoate biosynthesis (anaerobic): 45, 5
- oleate biosynthesis IV (anaerobic): 45, 5
- (5Z)-dodecenoate biosynthesis II: 45, 5
- cis-vaccenate biosynthesis: 40, 5
- palmitate biosynthesis I (type I fatty acid synthase): 40, 7
- glycolysis III (from glucose): 38, 10
- glycolysis I (from glucose 6-phosphate): 38, 10
- heterolactic fermentation: 37, 11
- glycolysis IV (plant cytosol): 36, 9
- glycolysis II (from fructose 6-phosphate): 34, 9
- oleate beta-oxidation: 33, 0
- long-chain fatty acid activation: 33, 0
- wax esters biosynthesis II: 33, 0
- long chain fatty acid ester synthesis (engineered): 33, 0
- fatty acid salvage: 33, 0
- 8-amino-7-oxononanoate biosynthesis IV: 27, 4
- hypotaurine degradation: 25, 1
- aromatic biogenic amine degradation (bacteria): 25, 1
- limonene degradation IV (anaerobic): 25, 1
- 1,3-propanediol biosynthesis (engineered): 25, 5
- L-tryptophan degradation V (side chain pathway): 22, 2
- pyruvate fermentation to ethanol I: 21, 5
- acetylene degradation: 21, 7
- ethanolamine utilization: 21, 7
- formaldehyde assimilation II (assimilatory RuMP Cycle): 20, 3
- tRNA charging: 20, 21
- ethanol degradation I: 19, 4
- pyruvate fermentation to ethanol III: 19, 4
- (S)-propane-1,2-diol degradation: 19, 5
- Bifidobacterium shunt: 18, 8
- BIFIDOSHUNT2: 18, 8
- L-valine degradation II: 17, 2
- pyruvate fermentation to ethanol II: 17, 2
- 3-methylbutanol biosynthesis (engineered): 17, 2
- pyruvate fermentation to isobutanol (engineered): 17, 2
- butanol and isobutanol biosynthesis (engineered): 17, 2
- alpha-tomatine degradation: 15, 1
- PWY-8440: 15, 4
- gluconeogenesis I: 14, 7
- PEPTIDOGLYCANSYN-PWY2: 13, 10
- purine ribonucleosides degradation: 13, 3
- inosine 5'-phosphate degradation: 13, 3
- adenine and adenosine salvage III: 13, 3
- guanine and guanosine salvage: 13, 3
- xanthine and xanthosine salvage: 13, 3
- PWY-8427: 13, 3
- N10-formyl-tetrahydrofolate biosynthesis: 12, 3
- adenine and adenosine salvage I: 12, 3
- Entner-Doudoroff pathway III (semi-phosphorylative): 11, 3
- UMP biosynthesis II: 11, 6
- starch biosynthesis: 11, 3
- guanosine nucleotides degradation III: 11, 2
- adenine and adenosine salvage V: 11, 2
- salinosporamide A biosynthesis: 11, 2
- fluoroacetate and fluorothreonine biosynthesis: 11, 2
- purine deoxyribonucleosides degradation I: 11, 2
- adenosine nucleotides degradation II: 11, 2
- fatty acid biosynthesis initiation I: 11, 7
- tetrahydrofolate biosynthesis: 10, 2
- FOLATE-SYN-GS1: 10, 2
- 4-oxopentanoate degradation: 10, 1
- UDP-N-acetylmuramoyl-pentapeptide biosynthesis II (lysine-containing): 9, 8
- UDP-N-acetylmuramoyl-pentapeptide biosynthesis I (meso-diaminopimelate containing): 9, 8
- sucrose degradation II (sucrose synthase): 9, 2
- sucrose degradation IV (sucrose phosphorylase): 9, 2
- glycogen degradation I: 9, 3
- pyrimidine deoxyribonucleosides degradation: 9, 2
- polyhydroxybutanoate biosynthesis: 9, 1
- ethylmalonyl-CoA pathway: 9, 1
- (R)- and (S)-3-hydroxybutanoate biosynthesis (engineered): 9, 1
- PWY-8425: 9, 1
- di-trans,poly-cis-undecaprenyl phosphate biosynthesis: 9, 2
- D-galactose degradation I (Leloir pathway): 8, 2
- L-lysine biosynthesis VI: 8, 5
- UMP biosynthesis I: 8, 6
- UMP biosynthesis III: 8, 6
- UDP-N-acetylmuramoyl-pentapeptide biosynthesis III (meso-diaminopimelate containing): 8, 7
- glycogen degradation II: 8, 2
- reductive glycine pathway of autotrophic CO2 fixation: 7, 4
- L-arginine degradation X (arginine monooxygenase pathway): 7, 1
- indole-3-acetate biosynthesis III (bacteria): 7, 1
- indole-3-acetate biosynthesis IV (bacteria): 7, 1
- acrylonitrile degradation I: 7, 1
- L-lysine biosynthesis I: 7, 4
- L-lysine biosynthesis II: 7, 4
- UDP-N-acetyl-D-glucosamine biosynthesis I: 7, 3
- glucosylglycerol biosynthesis: 7, 3
- folate polyglutamylation: 7, 3
- glycogen biosynthesis I (from ADP-D-Glucose): 7, 2
- glycogen biosynthesis III (from alpha-maltose 1-phosphate): 7, 2
- Calvin-Benson-Bassham cycle: 7, 4
- purine nucleobases degradation II (anaerobic): 6, 4
- L-lysine biosynthesis III: 6, 3
- pyruvate fermentation to butanol I: 6, 3
- pentose phosphate pathway (non-oxidative branch) II: 6, 2
- sucrose degradation III (sucrose invertase): 6, 2
- inosine-5'-phosphate biosynthesis I: 6, 4
- IMPSYN-HIGH-HCO3: 6, 4
- pyrimidine deoxyribonucleotides de novo biosynthesis II: 6, 2
- inulin degradation: 6, 1
- bile acids deconjugation: 6, 1
- acyl-[acyl-carrier protein] thioesterase pathway: 6, 0
- palmitoleate biosynthesis II (plants and bacteria): 6, 0
- bacterial bioluminescence: 6, 0
- mycobacterial sulfolipid biosynthesis: 6, 0
- pyrimidine deoxyribonucleotides biosynthesis from CTP: 5, 4
- adenosine ribonucleotides de novo biosynthesis: 5, 3
- UTP and CTP de novo biosynthesis: 5, 3
- L-asparagine biosynthesis III (tRNA-dependent): 5, 4
- formaldehyde assimilation I (serine pathway): 5, 2
- GDP-mannose biosynthesis: 5, 2
- folate transformations I: 5, 2
- dTDP-L-rhamnose biosynthesis: 5, 1
- glucose and glucose-1-phosphate degradation: 5, 1
- GDP-glucose biosynthesis: 5, 1
- streptomycin biosynthesis: 5, 1
- UDP-alpha-D-glucose biosynthesis I: 5, 1
- CDP-6-deoxy-D-gulose biosynthesis: 5, 1
- guanosine ribonucleotides de novo biosynthesis: 5, 2
- peptidoglycan maturation (meso-diaminopimelate containing): 5, 1
- (S)-lactate fermentation to propanoate, acetate and hydrogen: 4, 4
- 2'-deoxy-alpha-D-ribose 1-phosphate degradation: 4, 3
- peptidoglycan recycling I: 4, 3
- ethylene glycol biosynthesis (engineered): 4, 2
- erythritol biosynthesis I: 4, 2
- 1,5-anhydrofructose degradation: 4, 1
- sucrose biosynthesis III: 4, 1
- formaldehyde oxidation I: 4, 1
- sedoheptulose bisphosphate bypass: 4, 1
- tetrahydrofolate biosynthesis II: 4, 1
- ethylene glycol degradation: 4, 2
- L-lactaldehyde degradation (anaerobic): 4, 2
- FUCDEGRA-NP: 4, 2
- zymosterol biosynthesis: 4, 1
- adenosine deoxyribonucleotides de novo biosynthesis II: 4, 1
- guanosine deoxyribonucleotides de novo biosynthesis II: 4, 1
- (aminomethyl)phosphonate degradation: 3, 2
- glyphosate degradation III: 3, 2
- UTP and CTP dephosphorylation II: 3, 3
- pyrimidine deoxyribonucleotides de novo biosynthesis I: 3, 3
- UTP and CTP dephosphorylation I: 3, 3
- arsenate detoxification I: 3, 5
- acetate conversion to acetyl-CoA: 3, 0
- L-isoleucine biosynthesis V: 3, 0
- cis-genanyl-CoA degradation: 3, 0
- PWY-8328: 3, 0
- glutaminyl-tRNAgln biosynthesis via transamidation: 3, 1
- mycolyl-arabinogalactan-peptidoglycan complex biosynthesis: 3, 1
- UDP-alpha-D-galactose biosynthesis: 3, 1
- ppGpp biosynthesis: 3, 1
- dipicolinate biosynthesis: 3, 2
- CMP-legionaminate biosynthesis I: 3, 2
- reductive acetyl coenzyme A pathway I (homoacetogenic bacteria): 3, 2
- formate assimilation into 5,10-methylenetetrahydrofolate: 3, 2
- LWP-GS: 3, 2
- photorespiration II: 3, 1
- L-lysine degradation V: 3, 1
- L-lysine degradation VI: 3, 1
- methylerythritol phosphate pathway I: 3, 2
- thiazole component of thiamine diphosphate biosynthesis II: 3, 2
- thiazole component of thiamine diphosphate biosynthesis I: 3, 2
- THIAZOLE-SYN-GS1: 3, 2
- biotin-carboxyl carrier protein assembly: 3, 3
- 3-hydroxypropanoate cycle: 3, 3
- glyoxylate assimilation: 3, 3
- arsenate detoxification III (mycothiol): 2, 4
- oleandomycin activation/inactivation: 2, 2
- arsenate detoxification II: 2, 4
- molybdenum cofactor biosynthesis: 2, 4
- roxarsone degradation I: 2, 4
- PI-ABC-TRANS: 2, 3
- L-methionine degradation I (to L-homocysteine): 2, 1
- S-adenosyl-L-methionine cycle II: 2, 1
- S-adenosyl-L-methionine salvage I: 2, 1
- S-adenosyl-L-methionine biosynthesis: 2, 1
- PWY-6151-GS: 2, 1
- reductive monocarboxylic acid cycle: 2, 1
- 2-aminoethylphosphonate degradation I: 2, 2
- 2-hydroxypenta-2,4-dienoate degradation: 2, 2
- L-threonine degradation IV: 2, 2
- triethylamine degradation: 2, 2
- 2-deoxy-D-ribose degradation I: 2, 2
- sulfoacetaldehyde degradation IV: 2, 2
- L-lysine fermentation to acetate and butanoate: 2, 3
- gallate degradation III (anaerobic): 2, 3
- acetate and ATP formation from acetyl-CoA I: 2, 3
- pyruvate fermentation to acetate II: 2, 3
- lactate fermentation to acetate, CO2 and hydrogen (Desulfovibrionales): 2, 3
- ammonia assimilation cycle III: 2, 0
- L-glutamine degradation I: 2, 0
- L-glutamate biosynthesis I: 2, 0
- purine nucleobases degradation I (anaerobic): 2, 3
- L-homoserine biosynthesis: 2, 1
- ectoine biosynthesis: 2, 1
- spermidine biosynthesis II: 2, 1
- norspermidine biosynthesis: 2, 1
- grixazone biosynthesis: 2, 1
- L-methionine biosynthesis IV: 2, 1
- platensimycin biosynthesis: 2, 1
- cremeomycin biosynthesis: 2, 1
- PWY-6559-2: 2, 1
- THRBIOSYN-GS: 2, 1
- L-asparagine biosynthesis I: 2, 1
- CMP phosphorylation: 2, 2
- L-arginine biosynthesis II (acetyl cycle): 2, 2
- L-arginine biosynthesis III (via N-acetyl-L-citrulline): 2, 2
- L-arginine biosynthesis IV (archaebacteria): 2, 2
- ARGSYN-SUCC-PWY: 2, 2
- CDP-diacylglycerol biosynthesis II: 2, 2
- CDP-diacylglycerol biosynthesis I: 2, 2
- CDP-diacylglycerol biosynthesis III: 2, 2
- putrescine degradation I: 2, 1
- L-lysine degradation I: 2, 1
- putrescine degradation IV: 2, 1
- putrescine degradation V: 2, 1
- L-lysine degradation X: 2, 1
- L-threonine degradation I: 2, 3
- glycine biosynthesis I: 2, 0
- glycine betaine degradation I: 2, 0
- glycine betaine degradation III: 2, 0
- methylglyoxal degradation III: 2, 3
- PRPP biosynthesis: 2, 1
- galactitol degradation: 2, 3
- lactose and galactose degradation I: 2, 3
- N-acetyl-D-galactosamine degradation: 2, 3
- D-galactosamine and N-acetyl-D-galactosamine degradation: 2, 3
- 5-aminoimidazole ribonucleotide biosynthesis I: 2, 2
- 5-aminoimidazole ribonucleotide biosynthesis II: 2, 2
- pyrimidine ribonucleosides salvage II: 2, 1
- pyrimidine ribonucleosides salvage III: 2, 1
- pyruvate fermentation to butanol II (engineered): 2, 1
- formaldehyde oxidation VII (THF pathway): 2, 1
- guanine and guanosine salvage II: 2, 1
- adenine salvage: 2, 1
- trans, trans-farnesyl diphosphate biosynthesis: 2, 2
- bisabolene biosynthesis (engineered): 2, 2
- pyridoxal 5'-phosphate biosynthesis I: 2, 2
- pyrimidine ribonucleosides degradation: 2, 1
- fructose degradation: 2, 2
- pyrimidine deoxyribonucleosides salvage: 2, 1
- glycerol degradation III: 2, 2
- m-cresol degradation: 2, 1
- 1,3-dimethylbenzene degradation to 3-methylbenzoate: 2, 1
- 1,4-dimethylbenzene degradation to 4-methylbenzoate: 2, 1
- 3-chlorotoluene degradation II: 2, 1
- 2,5-xylenol and 3,5-xylenol degradation: 2, 1
- toluene degradation to benzoate: 2, 1
- methylerythritol phosphate pathway II: 2, 2
- candicidin biosynthesis: 2, 2
- L-alanine biosynthesis III: 2, 1
- molybdopterin biosynthesis: 2, 1
- [2Fe-2S] iron-sulfur cluster biosynthesis: 2, 1
- tRNA-uridine 2-thiolation and selenation (bacteria): 2, 1
- bis(guanylyl molybdopterin) cofactor sulfurylation: 2, 1
- cytidylyl molybdenum cofactor sulfurylation: 2, 1
- PWY2B4Q-9: 1, 2
- pyrimidine deoxyribonucleotides de novo biosynthesis III: 1, 2
- poly(ribitol phosphate) wall teichoic acid biosynthesis I (B. subtilis): 1, 2
- poly(ribitol phosphate) wall teichoic acid biosynthesis II (S. aureus): 1, 2
- poly(3-O-beta-D-glucopyranosyl-N-acetylgalactosamine 1-phosphate) wall teichoic acid biosynthesis: 1, 2
- ATP biosynthesis: 1, 2
- PWY-8421: 1, 2
- PWY-8422: 1, 2
- PWY-8423: 1, 2
- poly(glycerol phosphate) wall teichoic acid biosynthesis: 1, 2
- EXC-STARCH-N27: 1, 2
- NA-F0F1ATPSYN: 1, 2
- urea cycle: 1, 1
- guadinomine B biosynthesis: 1, 1
- sulfoacetaldehyde degradation I: 1, 1
- sulfolactate degradation II: 1, 1
- trans-4-hydroxy-L-proline degradation II: 1, 1
- L-arabinose degradation III: 1, 1
- D-galacturonate degradation II: 1, 1
- D-galactarate degradation II: 1, 1
- D-glucarate degradation II: 1, 1
- D-glucuronate degradation II: 1, 1
- L-lyxonate degradation: 1, 1
- D-xylose degradation V: 1, 1
- oxalate degradation IV: 1, 1
- glycine degradation (Stickland reaction): 1, 2
- glycine biosynthesis III: 1, 1
- UDP-N-acetyl-D-galactosamine biosynthesis I: 1, 1
- teichuronic acid biosynthesis (B. subtilis 168): 1, 1
- L-asparagine biosynthesis II: 1, 1
- L-ornithine degradation II (Stickland reaction): 1, 1
- staphyloferrin A biosynthesis: 1, 1
- jadomycin biosynthesis: 1, 2
- pyrimidine nucleobases salvage I: 1, 1
- D-tagatose degradation: 1, 1
- adenine and adenosine salvage II: 1, 1
- aldoxime degradation: 1, 1
- NAD salvage pathway I (PNC VI cycle): 1, 1
- aminopropanol phosphate biosynthesis II: 1, 2
- L-threonine degradation III (to methylglyoxal): 1, 2
- L-threonine degradation II: 1, 2
- UDP-beta-L-arabinose biosynthesis I (from UDP-alpha-D-xylose): 1, 1
- purine deoxyribonucleosides salvage: 1, 1
- myo-inositol degradation I: 1, 1
- tetrahydrofolate salvage from 5,10-methenyltetrahydrofolate: 1, 1
- geranyl diphosphate biosynthesis: 1, 1
- mono-trans, poly-cis decaprenyl phosphate biosynthesis: 1, 1
- beta-(1,4)-mannan degradation: 1, 1
- beta-1,4-D-mannosyl-N-acetyl-D-glucosamine degradation: 1, 1
- geranylgeranyl diphosphate biosynthesis: 1, 1
- chitin derivatives degradation: 1, 1
- 4-nitrotoluene degradation I: 1, 1
- p-cymene degradation to p-cumate: 1, 1
- (-)-dehydrodiconiferyl alcohol degradation: 1, 1
- L-leucine degradation I: 1, 1
- PYR-TO-BUT-NADPH: 1, 1
- mycobactin biosynthesis: 1, 4
- mupirocin biosynthesis: 1, 4
- bryostatin biosynthesis: 1, 4
- pederin biosynthesis: 1, 4
- PWY-8438: 1, 4
- L-selenocysteine biosynthesis I (bacteria): 1, 1
- queuosine biosynthesis: 1, 1
- queuosine biosynthesis III (queuosine salvage): 1, 1
- pyrimidine deoxyribonucleotide phosphorylation: 1, 1
- sterol biosynthesis (methylotrophs): 1, 1
- tetrapyrrole biosynthesis I (from glutamate): 1, 1
- hydrogen production I: 1, 2

Biomass reaction Bacterial Gram-positive biomass reaction: 36.5027 H2O + 41.3099 ATP + 0.131708 L-Methionine + 0.0051655 S-Adenosyl-L-methionine + 0.0051655 CoA + 0.0051655 NAD + 0.302882 L-Glutamine + 0.302882 L-Glutamate + 0.0051655 NADP + 0.310489 L-Alanine + 0.475006 Glycine + 0.065235 GTP + 0.37563 L-Lysine + 0.172124 L-Aspartate + 0.172124 L-Asparagine + 0.0434227 UTP + 0.0401912 CTP + 0.0051655 Tetrahydrofolate + 0.0051655 10-Formyltetrahydrofolate + 0.25153 L-Serine + 0.0142772 dATP + 0.216819 L-Threonine + 0.0277901 dGTP + 0.00189232 Bactoprenyl diphosphate + 0.0051655 Heme + 0.00729445 Mn2+ + 0.00729445 Zn2+ + 0.00729445 Co2+ + 0.00729445 fe3 + 0.0051655 ACP + 0.00729445 Ca2+ + 0.00729445 Fe2+ + 0.128855 L-Tyrosine + 0.224427 L-Arginine + 0.0660919 L-Cysteine + 0.0950963 L-Histidine + 0.313818 L-Isoleucine + 0.403208 L-Leucine + 0.204457 L-Phenylalanine + 0.186864 L-Proline + 0.063239 L-Tryptophan + 0.357086 L-Valine + 0.00729445 K+ + 0.00729445 Mg + 0.0277901 dCTP + 0.0142772 TTP + 0.00729445 Sulfate + 0.00729445 Cu2+ + 0.00729445 Cl- + 0.0051655 GSH + 0.0051655 FAD + 0.0051655 TPP + 0.0051655 Putrescine + 0.0051655 Spermidine + 0.0051655 5-Methyltetrahydrofolate + 0.0051655 Pyridoxal phosphate + 0.0051655 Riboflavin + 0.0051655 Calomide + 0.0051655 Siroheme + 0.00868943 Phosphatidylglycerol dioctadecanoyl + 0.00868943 Stearoylcardiolipin (B. subtilis) + 0.00868943 Diisoheptadecanoylphosphatidylglycerol + 0.00868943 Isoheptadecanoylcardiolipin (B. subtilis) + 0.00868943 Dianteisoheptadecanoylphosphatidylglycerol + 0.00868943 Anteisoheptadecanoylcardiolipin (B. subtilis) + 0.00868943 phosphatidylethanolamine dioctadecanoyl + 0.00868943 Dianteisoheptadecanoylphosphatidylethanolamine + 0.00868943 Diisoheptadecanoylphosphatidylethanolamine + 0.00189232 tcam + 0.00189232 Peptidoglycan polymer (n subunits) + 0.00189232 glycerol teichoic acid (n=45), linked, unsubstituted + 0.00189232 glycerol teichoic acid (n=45), linked, D-ala substituted + 0.00189232 glycerol teichoic acid (n=45), linked, glucose substituted + 0.00189232 Stearoyllipoteichoic acid (n=24), linked, unsubstituted + 0.00189232 Isoheptadecanoyllipoteichoic acid (n=24), linked, unsubstituted + 0.00189232 Anteisoheptadecanoyllipoteichoic acid (n=24), linked, unsubstituted + 0.00189232 Stearoyllipoteichoic acid (n=24), linked, glucose substituted + 0.00189232 Isoheptadecanoyllipoteichoic acid (n=24), linked, glucose substituted + 0.00189232 Anteisoheptadecanoyllipoteichoic acid (n=24), linked, glucose substituted + 0.00189232 Stearoyllipoteichoic acid (n=24), linked, N-acetyl-D-glucosamine + 0.00189232 Isoheptadecanoyllipoteichoic acid (n=24), linked, N-acetyl-D-glucosamine + 0.00189232 Anteisoheptadecanoyllipoteichoic acid (n=24), linked, N-acetyl-D-glucosamine + 0.00189232 Stearoyllipoteichoic acid (n=24), linked, D-alanine substituted + 0.00189232 Isoheptadecanoyllipoteichoic acid (n=24), linked, D-alanine substituted + 0.00189232 Anteisoheptadecanoyllipoteichoic acid (n=24), linked, D-alanine substituted => 0.285899 PPi + 41.2497 Phosphate + 41.257 H+ + 41.257 ADP + 0.0051655 apo-ACP + 0.0051655 Dimethylbenzimidazole + 0.0051655 Cobinamide + 0.00756929 Peptidoglycan polymer (n-1 subunits) + Biomass